AGORA2 Escherichia coli KTE15: Benzoate degradation
Organism: Escherichia coli KTE15
3 reactions and 2 genes.

1. 3-oxoadipyl-CoA thiolase, EC 2.3.1.174
   CoA + 3-Oxoadipyl-CoA → Acetyl-CoA + Succinyl-CoA  (cytosol)

2. 1,2-dihydrodihydroxybenzoate dehydrogenase, EC 1.3.1.25
   cis-1,2-dihydroxycyclohexa-3,5-diene-1-carboxylate + NAD+ → Catechol + CO2 + H+ + NADH  (cytosol)
   Genes: WP_000347657.1

3. benzoylformate carboxy-lyase
   Benzoylformate + H+ ⇌ Benzaldehyde + CO2  (cytosol)
   Genes: WCU_RS0124860

Genes: WP_000347657.1, WCU_RS0124860